A KEGG organism pathway
Organism: Candidatus Riesia sp. GBBU (Prokaryotes > Bacteria > Enterobacteria > Riesia)
The steps and any description are KEGG's general ones. This genome's genes are matched to them by orthology.
Only part of this genome's gene assignments is listed here.

Reactions:
- Acetyl-CoA <=> Malonyl-CoA. ATP + Acetyl-CoA + HCO3- <=> ADP + Orthophosphate + Malonyl-CoA (R00742, EC 6.4.1.2). Catalysed by acetyl-CoA carboxylase carboxyl transferase subunit alpha: AOQ88_01215.
- 2-Oxoglutarate <=> L-Glutamate. L-Glutamate + NADP+ + H2O <=> 2-Oxoglutarate + Ammonia + NADPH + H+ (R00248, EC 1.4.1.4). Catalysed by glutamate dehydrogenase (NADP+): AOQ88_01990.
- D-Fructose 6-phosphate + D-Glyceraldehyde 3-phosphate <=> D-Erythrose 4-phosphate + D-Xylulose 5-phosphate (R01067, EC 2.2.1.1). Catalysed by transketolase: AOQ88_00715.
- Sedoheptulose 7-phosphate + D-Glyceraldehyde 3-phosphate <=> D-Ribose 5-phosphate + D-Xylulose 5-phosphate (R01641, EC 2.2.1.1). Catalysed by transketolase: AOQ88_00715.
- 2-Phospho-D-glycerate <=> Phosphoenolpyruvate. 2-Phospho-D-glycerate <=> Phosphoenolpyruvate + H2O (R00658, EC 4.2.1.11). Catalysed by enolase 1/2/3: eno (AOQ88_00690).
- D-Fructose 6-phosphate <=> alpha-D-Glucose 6-phosphate. alpha-D-Glucose 6-phosphate <=> D-Fructose 6-phosphate (R13199, EC 5.3.1.9). Catalysed by glucose-6-phosphate isomerase: pgi (AOQ88_01960), pgi (AOQ88_02490).
- alpha-D-Glucose 6-phosphate <=> beta-D-Glucose 6-phosphate (R02739, EC 5.3.1.9). Catalysed by glucose-6-phosphate isomerase: pgi.
- Acetyl phosphate <=> Acetyl-CoA. Acetyl-CoA + Orthophosphate <=> CoA + Acetyl phosphate (R00230, EC 2.3.1.8). Catalysed by phosphate acetyltransferase: AOQ88_01925.
- Pyruvate <=> Acetyl-CoA. Pyruvate + CoA + NAD+ <=> Acetyl-CoA + CO2 + NADH + H+ (R00209, EC 1.2.1.104). Catalysed by pyruvate dehydrogenase E1 component: aceE (AOQ88_00315); dihydrolipoyl dehydrogenase: AOQ88_00325.
- 2-Oxoglutarate <=> Succinyl-CoA. 2-Oxoglutarate + CoA + NAD+ <=> Succinyl-CoA + CO2 + NADH + H+ (R08549, EC 1.2.1.105). Catalysed by dihydrolipoyl dehydrogenase: AOQ88_00325.
- L-Glutamate <=> L-Glutamyl-tRNA(Glu). tRNA(Glu) + L-Glutamate + ATP <=> L-Glutamyl-tRNA(Glu) + Diphosphate + AMP (R05578, EC 6.1.1.17). Catalysed by glutamyl-tRNA synthetase: AOQ88_01855.
- 2-Phospho-D-glycerate <=> 3-Phospho-D-glycerate (R01518, EC 5.4.2.11). Catalysed by 2,3-bisphosphoglycerate-dependent phosphoglycerate mutase: gpmA (AOQ88_00765).
- alpha-D-Glucose 6-phosphate <=> beta-D-Fructose 6-phosphate (R02740, EC 5.3.1.9). Catalysed by glucose-6-phosphate isomerase: pgi.

The pathway described above: Microbial metabolism in diverse environments - Candidatus Riesia sp. GBBU
KEGG pathway rig01120
Class: Pathway map

Modules complete in this genome:
- Pentose phosphate pathway, non-oxidative phase, fructose-6P => ribose-5P (M00007)
- Phosphate acetyltransferase-acetate kinase pathway, acetyl-CoA => acetate (M00579)
